Gut microbiome atlas model msp_1070: Nicotinate and nicotinamide metabolism
Organism: [Butyricicoccus] pullicaecorum (metagenomic species pangenome msp_1070)
13 reactions.
The model file names no subsystems; reactions are grouped by the subsystem or pathway that their identifiers have in BiGG, VMH, KEGG or MetaCyc, so a group may be only a fragment of its pathway.

1. ATP:NAD+ 2'-phosphotransferase, EC 2.7.1.23
   ATP + NAD -> NADP + ADP  (cytosol)

2. ATP:nicotinamide-nucleotide adenylyltransferase, EC 2.7.7.1, 2.7.7.18
   ATP + Nicotinamide ribonucleotide <-> NAD + PPi  (cytosol)

3. L-aspartate oxidase, EC 1.4.3.16
   O2 + L-Aspartate -> H2O2 + H+ + Iminoaspartate  (cytosol)

4. nicotinate:NADP+ 6-oxidoreductase (hydroxylating), EC 1.17.1.5
   NADPH + H+ + 6-Hydroxynicotinate -> H2O + NADP + Niacin  (cytosol)

5. Nicotinate D-ribonucleotide:pyrophosphate phosphoribosyltransferase, EC 2.4.2.11
   PPi + Nicotinate ribonucleotide <-> H+ + PRPP + Niacin  (cytosol)

6. Nicotinate D-ribonucleoside:orthophosphate ribosyltransferase, EC 2.4.2.1
   Phosphate + Nicotinate D-ribonucleoside <-> Niacin + Ribose 1-phosphate  (cytosol)

7. N-Ribosylnicotinamide:orthophosphate ribosyltransferase, EC 2.4.2.1
   Phosphate + N-Ribosylnicotinamide <-> Nicotinamide + Ribose 1-phosphate  (cytosol)

8. Nicotinamide-D-ribonucleotide amidohydrolase, EC 3.5.1.42
   H2O + Nicotinamide ribonucleotide -> NH3 + Nicotinate ribonucleotide  (cytosol)

9. ATP:nicotinamide-nucleotide adenylyltransferase, EC 2.7.7.1, 2.7.7.18
   ATP + Nicotinate ribonucleotide <-> PPi + Deamido-NAD  (cytosol)

10. Deamido-NAD+:L-glutamine amido-ligase (AMP-forming), EC 6.3.5.1
   H2O + ATP + L-Glutamine + Deamido-NAD -> NAD + PPi + AMP + L-Glutamate  (cytosol)

11. Nicotinate D-ribonucleotide phosphohydrolase, EC 3.1.3.5
   H2O + Nicotinate ribonucleotide -> Phosphate + H+ + Nicotinate D-ribonucleoside  (cytosol)

12. Nicotinamide ribonucleotide phosphohydrolase, EC 3.1.3.5
   H2O + Nicotinamide ribonucleotide -> Phosphate + H+ + N-Ribosylnicotinamide  (cytosol)

13. 2,3-Dimethylmalate hydro-lyase, EC 4.2.1.85
   2,3-Dimethylmalate <-> H2O + Dimethylmaleic acid  (cytosol)